Alanine and Aspartate Metabolism in an organism or community that the file does not name
Subsystem of Empty model structure (CompBtBs/DenoisingFBA), a genome-scale metabolic model of an organism or community that the file does not name. It holds 6 reactions and 8 genes.
The model file names no subsystems; reactions are grouped by the subsystem or pathway that their identifiers have in BiGG, VMH, KEGG or MetaCyc, so a group may be only a fragment of its pathway.

1. mGOT (ASPTAm), EC 2.6.1.1
   glutamatem + OAAm ⇌ AKGm + aspartatem  (mitochondrium)
   Genes: G_ENSG00000125166 [GOT2]

2. cGOT (ASPTA), EC 2.6.1.1
   AKGc + aspartatec ⇌ glutamatec + OAAc  (cytosol)
   Genes: G_ENSG00000120053 [GOT1]

3. GPT (ALATA_L), EC 2.6.1.2
   glutamatec + pyruvatec ⇌ AKGc + alaninec  (cytosol)
   Genes: G_ENSG00000166123 [GPT2] or G_ENSG00000167701 [GPT]

4. FH3 (ASPT), EC 4.3.1.1
   aspartatec → fumaratec + NH3c  (cytosol)
   Genes: G_ENSG00000091483 [FH]

5. ASNS (ASNS1), EC 6.3.5.4
   aspartatec + ATPc + glutaminec + H2Oc → AMPc + asparaginec + glutamatec + Hc + Ppic  (cytosol)
   Genes: G_ENSG00000070669 [ASNS]

6. ASRGL1 (ASNN), EC 3.5.1.1, 3.5.1.38, 3.5.5.4
   asparaginec + H2Oc → aspartatec + NH3c  (cytosol)
   Genes: G_ENSG00000162174 [ASRGL1] or G_ENSG00000166183 [ASPG]